Pathway: Nicotinate and nicotinamide metabolism - Bordetella genomosp. 13
KEGG pathway bgm00760
Organism: Bordetella genomosp. 13 (Prokaryotes > Bacteria > Betaproteobacteria > Bordetella)
Projected from a reference pathway through KEGG orthologs, so not all of it need apply to this organism.
Only part of this genome's gene assignments is listed here.
Class: Metabolism > Metabolism of cofactors and vitamins

Reactions
* Quinolinate => Nicotinate D-ribonucleotide. Nicotinate D-ribonucleotide + Diphosphate + CO2 <=> Quinolinate + 5-Phospho-alpha-D-ribose 1-diphosphate (R03348, EC 2.4.2.19). Catalysed by nicotinate-nucleotide pyrophosphorylase (carboxylating): CAL15_20385.
* Deamino-NAD+ => NAD+. ATP + Deamino-NAD+ + L-Glutamine + H2O <=> AMP + Diphosphate + NAD+ + L-Glutamate (R00257, EC 6.3.5.1). Catalysed by NAD+ synthase (glutamine-hydrolysing): CAL15_01605.
* Succinate semialdehyde => Succinate. Succinate semialdehyde + NAD+ + H2O <=> Succinate + NADH + H+ (R00713, EC 1.2.1.16). Catalysed by succinate-semialdehyde dehydrogenase / glutarate-semialdehyde dehydrogenase: gabD (CAL15_02600), gabD (CAL15_11365), CAL15_23540.
* Succinate semialdehyde => Succinate. Succinate semialdehyde + NADP+ + H2O <=> Succinate + NADPH + H+ (R00714, EC 1.2.1.16, 1.2.1.79). Catalysed by succinate-semialdehyde dehydrogenase / glutarate-semialdehyde dehydrogenase: gabD, CAL15_23540.
* Nicotinate D-ribonucleotide => Nicotinate D-ribonucleoside. Nicotinate D-ribonucleotide + H2O <=> Nicotinate D-ribonucleoside + Orthophosphate (R03346, EC 3.1.3.5). Catalysed by 5'-nucleotidase: CAL15_21800; 5'/3'-nucleotidase: CAL15_14055; 5'-nucleotidase / UDP-sugar diphosphatase: CAL15_05885, CAL15_07250.
* NAD+ <=> NADP+. NADPH + NAD+ + H+ <=> NADP+ + NADH + H+ (R13176, EC 7.1.1.1). Catalysed by proton-translocating NAD(P)+ transhydrogenase subunit alpha: CAL15_15045.
* Nicotinamide D-ribonucleotide => Nicotinamide-beta-riboside. Nicotinamide D-ribonucleotide + H2O <=> Nicotinamide-beta-riboside + Orthophosphate (R02323, EC 3.1.3.5). Catalysed by 5'-nucleotidase: CAL15_21800; 5'/3'-nucleotidase: CAL15_14055; 5'-nucleotidase / UDP-sugar diphosphatase: CAL15_05885, CAL15_07250.
